Biosynthesis of secondary metabolites - Mesorhizobium onobrychidis (part 1 of 3)
KEGG pathway moh01110
Organism: Mesorhizobium onobrychidis (Prokaryotes > Bacteria > Alphaproteobacteria > Mesorhizobium)
Projected from a reference pathway through KEGG orthologs, so not all of it need apply to this organism.
Class: Pathway map

Valine/isoleucine biosynthesis, pyruvate => valine / 2-oxobutanoate => isoleucine (module M00019, complete in this genome):
1. Pyruvate <=> (S)-2-Acetolactate. (S)-2-Acetolactate + CO2 <=> 2 Pyruvate (R00226, EC 2.2.1.6). Catalysed by acetolactate synthase I/II/III large subunit: IHQ72_01100, IHQ72_07230, IHQ72_16650, IHQ72_17285, IHQ72_21280, IHQ72_35515; acetolactate synthase I/III small subunit: ilvN (IHQ72_17290).
2. (S)-2-Acetolactate <=> 3-Hydroxy-3-methyl-2-oxobutanoic acid (R05071, EC 1.1.1.86). Catalysed by ketol-acid reductoisomerase: ilvC (IHQ72_17375).
3. 3-Hydroxy-3-methyl-2-oxobutanoic acid <=> (R)-2,3-Dihydroxy-3-methylbutanoate. (R)-2,3-Dihydroxy-3-methylbutanoate + NADP+ <=> 3-Hydroxy-3-methyl-2-oxobutanoic acid + NADPH + H+ (R04440, EC 1.1.1.86). Catalysed by ketol-acid reductoisomerase: ilvC.
Alternative to steps 2-3: (S)-2-Acetolactate => (R)-2,3-Dihydroxy-3-methylbutanoate. (R)-2,3-Dihydroxy-3-methylbutanoate + NADP+ <=> (S)-2-Acetolactate + NADPH + H+ (R04439, EC 1.1.1.86). Catalysed by ketol-acid reductoisomerase: ilvC.
4. (R)-2,3-Dihydroxy-3-methylbutanoate <=> 3-Methyl-2-oxobutanoic acid. (R)-2,3-Dihydroxy-3-methylbutanoate <=> 3-Methyl-2-oxobutanoic acid + H2O (R04441, EC 4.2.1.9). Catalysed by dihydroxy-acid dehydratase: ilvD (IHQ72_00630), ilvD (IHQ72_19195).
5. 3-Methyl-2-oxobutanoic acid <=> L-Valine. L-Valine + 2-Oxoglutarate <=> 3-Methyl-2-oxobutanoic acid + L-Glutamate (R01214, EC 2.6.1.42). Catalysed by branched-chain amino acid aminotransferase: IHQ72_11990, IHQ72_26590.
6. New starting compound: 2-Oxobutanoate <=> (S)-2-Aceto-2-hydroxybutanoate. Pyruvate + 2-Oxobutanoate <=> (S)-2-Aceto-2-hydroxybutanoate + CO2 (R08648, EC 2.2.1.6). Catalysed by acetolactate synthase I/II/III large subunit: IHQ72_01100, IHQ72_07230, IHQ72_16650, IHQ72_17285, IHQ72_21280, IHQ72_35515; acetolactate synthase I/III small subunit: ilvN.
7. (S)-2-Aceto-2-hydroxybutanoate <=> (R)-3-Hydroxy-3-methyl-2-oxopentanoate (R05069, EC 1.1.1.86). Catalysed by ketol-acid reductoisomerase: ilvC.
8. (R)-3-Hydroxy-3-methyl-2-oxopentanoate <=> (R)-2,3-Dihydroxy-3-methylpentanoate. (R)-2,3-Dihydroxy-3-methylpentanoate + NADP+ <=> (R)-3-Hydroxy-3-methyl-2-oxopentanoate + NADPH + H+ (R05068, EC 1.1.1.86). Catalysed by ketol-acid reductoisomerase: ilvC.
9. (R)-2,3-Dihydroxy-3-methylpentanoate <=> (S)-3-Methyl-2-oxopentanoic acid. (R)-2,3-Dihydroxy-3-methylpentanoate <=> (S)-3-Methyl-2-oxopentanoic acid + H2O (R05070, EC 4.2.1.9). Catalysed by dihydroxy-acid dehydratase: ilvD.
10. (S)-3-Methyl-2-oxopentanoic acid <=> L-Isoleucine. L-Isoleucine + 2-Oxoglutarate <=> (S)-3-Methyl-2-oxopentanoic acid + L-Glutamate (R02199, EC 2.6.1.42). Catalysed by branched-chain amino acid aminotransferase: IHQ72_11990, IHQ72_26590.

Histidine biosynthesis, PRPP => histidine (module M00026, complete in this genome):
1. 5-Phospho-alpha-D-ribose 1-diphosphate <=> 1-(5-Phospho-D-ribosyl)-ATP. 1-(5-Phospho-D-ribosyl)-ATP + Diphosphate <=> ATP + 5-Phospho-alpha-D-ribose 1-diphosphate (R01071, EC 2.4.2.17). Catalysed by ATP phosphoribosyltransferase: IHQ72_08820; ATP phosphoribosyltransferase regulatory subunit: IHQ72_08815.
2. 1-(5-Phospho-D-ribosyl)-ATP <=> Phosphoribosyl-AMP. 1-(5-Phospho-D-ribosyl)-ATP + H2O <=> Phosphoribosyl-AMP + Diphosphate (R04035, EC 3.6.1.31). Catalysed by phosphoribosyl-ATP pyrophosphohydrolase: IHQ72_01835.
3. Phosphoribosyl-AMP <=> 5-(5-Phospho-D-ribosylaminoformimino)-1-(5-phosphoribosyl)-imidazole-4-carboxamide. Phosphoribosyl-AMP + H2O <=> 5-(5-Phospho-D-ribosylaminoformimino)-1-(5-phosphoribosyl)-imidazole-4-carboxamide (R04037, EC 3.5.4.19). Catalysed by phosphoribosyl-AMP cyclohydrolase: hisI (IHQ72_19620).
4. 5-(5-Phospho-D-ribosylaminoformimino)-1-(5-phosphoribosyl)-imidazole-4-carboxamide <=> N-(5'-Phospho-D-1'-ribulosylformimino)-5-amino-1-(5''-phospho-D-ribosyl)-4-imidazolecarboxamide (R04640, EC 5.3.1.16). Catalysed by phosphoribosylformimino-5-aminoimidazole carboxamide ribotide isomerase: hisA (IHQ72_01850), IHQ72_13855.
5. N-(5'-Phospho-D-1'-ribulosylformimino)-5-amino-1-(5''-phospho-D-ribosyl)-4-imidazolecarboxamide <=> D-erythro-1-(Imidazol-4-yl)glycerol 3-phosphate. N-(5'-Phospho-D-1'-ribulosylformimino)-5-amino-1-(5''-phospho-D-ribosyl)-4-imidazolecarboxamide + L-Glutamine <=> D-erythro-1-(Imidazol-4-yl)glycerol 3-phosphate + 1-(5'-Phosphoribosyl)-5-amino-4-imidazolecarboxamide + L-Glutamate (R04558, EC 4.3.2.10). Catalysed by imidazole glycerol-phosphate synthase subunit HisF: hisF (IHQ72_01840); imidazole glycerol-phosphate synthase subunit HisH: hisH (IHQ72_01860).
6. D-erythro-1-(Imidazol-4-yl)glycerol 3-phosphate <=> 3-(Imidazol-4-yl)-2-oxopropyl phosphate. D-erythro-1-(Imidazol-4-yl)glycerol 3-phosphate <=> 3-(Imidazol-4-yl)-2-oxopropyl phosphate + H2O (R03457, EC 4.2.1.19). Catalysed by imidazoleglycerol-phosphate dehydratase: hisB (IHQ72_01870).
7. 3-(Imidazol-4-yl)-2-oxopropyl phosphate <=> L-Histidinol phosphate. L-Histidinol phosphate + 2-Oxoglutarate <=> 3-(Imidazol-4-yl)-2-oxopropyl phosphate + L-Glutamate (R03243, EC 2.6.1.9). Catalysed by histidinol-phosphate aminotransferase: IHQ72_07325, IHQ72_26260.
8. L-Histidinol phosphate <=> L-Histidinol. L-Histidinol phosphate + H2O <=> L-Histidinol + Orthophosphate (R03013, EC 3.1.3.15). Catalysed by histidinol-phosphatase: hisN (IHQ72_10205).
9. L-Histidinol <=> L-Histidinal. L-Histidinol + NAD+ <=> L-Histidinal + NADH + H+ (R03012, EC 1.1.1.23). Catalysed by histidinol dehydrogenase: hisD (IHQ72_08245), hisD (IHQ72_28265).
10. L-Histidinal <=> L-Histidine. L-Histidinal + H2O + NAD+ <=> L-Histidine + NADH + H+ (R01163, EC 1.1.1.23). Catalysed by histidinol dehydrogenase: hisD.

Tryptophan biosynthesis, chorismate => tryptophan (module M00023, complete in this genome):
1. Chorismate <=> Anthranilate. Chorismate + Ammonia <=> Anthranilate + Pyruvate + H2O (R00985, EC 4.1.3.27). Catalysed by anthranilate synthase: IHQ72_11590. Alternatively: Chorismate + L-Glutamine <=> Anthranilate + Pyruvate + L-Glutamate (R00986, EC 4.1.3.27). Catalysed by anthranilate synthase: IHQ72_11590.
2. Anthranilate <=> N-(5-Phospho-D-ribosyl)anthranilate. N-(5-Phospho-D-ribosyl)anthranilate + Diphosphate <=> Anthranilate + 5-Phospho-alpha-D-ribose 1-diphosphate (R01073, EC 2.4.2.18). Catalysed by anthranilate phosphoribosyltransferase: trpD (IHQ72_20755).
3. N-(5-Phospho-D-ribosyl)anthranilate <=> 1-(2-Carboxyphenylamino)-1-deoxy-D-ribulose 5-phosphate (R03509, EC 5.3.1.24). Catalysed by phosphoribosylanthranilate isomerase: IHQ72_01710.
4. 1-(2-Carboxyphenylamino)-1-deoxy-D-ribulose 5-phosphate <=> Indoleglycerol phosphate. 1-(2-Carboxyphenylamino)-1-deoxy-D-ribulose 5-phosphate <=> Indoleglycerol phosphate + CO2 + H2O (R03508, EC 4.1.1.48). Catalysed by indole-3-glycerol phosphate synthase: trpC (IHQ72_20750).
5. Indoleglycerol phosphate <=> L-Tryptophan. L-Serine + Indoleglycerol phosphate <=> L-Tryptophan + D-Glyceraldehyde 3-phosphate + H2O (R02722, EC 4.2.1.20). Catalysed by tryptophan synthase alpha chain: IHQ72_01720; tryptophan synthase beta chain: trpB (IHQ72_01715).

Glyoxylate cycle (module M00012, complete in this genome):
1. Acetyl-CoA + Oxaloacetate <=> Citrate. Citrate + CoA <=> Acetyl-CoA + H2O + Oxaloacetate (R00351, EC 2.3.3.1). Catalysed by citrate synthase: gltA (IHQ72_20720).
2. Citrate <=> cis-Aconitate. Citrate <=> cis-Aconitate + H2O (R01325, EC 4.2.1.3). Catalysed by aconitate hydratase: acnA (IHQ72_04355).
3. cis-Aconitate <=> Isocitrate. Isocitrate <=> cis-Aconitate + H2O (R01900, EC 4.2.1.3). Catalysed by aconitate hydratase: acnA.
4. Isocitrate <=> Glyoxylate. Isocitrate <=> Succinate + Glyoxylate (R00479, EC 4.1.3.1). Catalysed by isocitrate/methylisocitrate lyase: aceA (IHQ72_08585).
5. Acetyl-CoA + Glyoxylate <=> (S)-Malate. (S)-Malate + CoA <=> Acetyl-CoA + H2O + Glyoxylate (R00472, EC 2.3.3.9). Catalysed by malate synthase: IHQ72_03195.
6. (S)-Malate <=> Oxaloacetate. (S)-Malate + NAD+ <=> Oxaloacetate + NADH + H+ (R00342, EC 1.1.1.37). Catalysed by malate dehydrogenase: mdh (IHQ72_04450).

Threonine biosynthesis, aspartate => homoserine => threonine (module M00018, complete in this genome):
1. L-Aspartate <=> 4-Phospho-L-aspartate. ATP + L-Aspartate <=> ADP + 4-Phospho-L-aspartate (R00480, EC 2.7.2.4). Catalysed by aspartate kinase: IHQ72_07830.
2. 4-Phospho-L-aspartate <=> L-Aspartate 4-semialdehyde. L-Aspartate 4-semialdehyde + Orthophosphate + NADP+ <=> 4-Phospho-L-aspartate + NADPH + H+ (R02291, EC 1.2.1.11). Catalysed by aspartate-semialdehyde dehydrogenase: IHQ72_04245.
3. L-Aspartate 4-semialdehyde <=> L-Homoserine. L-Homoserine + NAD+ <=> L-Aspartate 4-semialdehyde + NADH + H+ (R01773, EC 1.1.1.3). Catalysed by homoserine dehydrogenase: IHQ72_19600. Alternatively: L-Homoserine + NADP+ <=> L-Aspartate 4-semialdehyde + NADPH + H+ (R01775, EC 1.1.1.3). Catalysed by homoserine dehydrogenase: IHQ72_19600.
4. L-Homoserine <=> O-Phospho-L-homoserine. ATP + L-Homoserine <=> ADP + O-Phospho-L-homoserine (R01771, EC 2.7.1.39). Catalysed by homoserine kinase type II: IHQ72_29190.
5. O-Phospho-L-homoserine <=> L-Threonine. O-Phospho-L-homoserine + H2O <=> L-Threonine + Orthophosphate (R01466, EC 4.2.3.1). Catalysed by threonine synthase: IHQ72_29105.

Leucine biosynthesis, 2-oxoisovalerate => 2-oxoisocaproate (module M00432, complete in this genome):
1. 3-Methyl-2-oxobutanoic acid + Acetyl-CoA <=> alpha-Isopropylmalate. alpha-Isopropylmalate + CoA <=> Acetyl-CoA + 3-Methyl-2-oxobutanoic acid + H2O (R01213, EC 2.3.3.13). Catalysed by 2-isopropylmalate synthase: leuA (IHQ72_11540), IHQ72_26000.
2. alpha-Isopropylmalate <=> (2R,3S)-3-Isopropylmalate. alpha-Isopropylmalate <=> 2-Isopropylmaleate + H2O (R03968, EC 4.2.1.33). Catalysed by 3-isopropylmalate/(R)-2-methylmalate dehydratase large subunit: leuC (IHQ72_04545); 3-isopropylmalate/(R)-2-methylmalate dehydratase small subunit: leuD (IHQ72_04175). Then: (2R,3S)-3-Isopropylmalate <=> 2-Isopropylmaleate + H2O (R04001, EC 4.2.1.33). Catalysed by 3-isopropylmalate/(R)-2-methylmalate dehydratase large subunit: leuC; 3-isopropylmalate/(R)-2-methylmalate dehydratase small subunit: leuD.
3. (2R,3S)-3-Isopropylmalate => 4-Methyl-2-oxopentanoate. (2R,3S)-3-Isopropylmalate + NAD+ <=> (2S)-2-Isopropyl-3-oxosuccinate + NADH + H+ (R04426, EC 1.1.1.85). Catalysed by 3-isopropylmalate dehydrogenase: leuB (IHQ72_04260). Then: 4-Methyl-2-oxopentanoate + CO2 <=> (2S)-2-Isopropyl-3-oxosuccinate (R01652). Non-enzymatic.

Cysteine biosynthesis, serine => cysteine (module M00021, complete in this genome):
1. L-Serine <=> O-Acetyl-L-serine. L-Serine + Acetyl-CoA <=> O-Acetyl-L-serine + CoA (R00586, EC 2.3.1.30). Catalysed by serine O-acetyltransferase: cysE (IHQ72_23090).
2. O-Acetyl-L-serine + Hydrogen sulfide <=> L-Cysteine. O-Acetyl-L-serine + Hydrogen sulfide <=> L-Cysteine + Acetate (R00897, EC 2.5.1.47). Catalysed by cysteine synthase: cysK (IHQ72_03475), IHQ72_03795, IHQ72_22275.

C10-C20 isoprenoid biosynthesis, bacteria (module M00364, complete in this genome):
1. Dimethylallyl diphosphate + Isopentenyl diphosphate <=> Geranyl diphosphate. Dimethylallyl diphosphate + Isopentenyl diphosphate <=> Diphosphate + Geranyl diphosphate (R01658, EC 2.5.1.1). Catalysed by farnesyl diphosphate synthase: IHQ72_06405, IHQ72_34760.
2. Geranyl diphosphate + Isopentenyl diphosphate <=> trans,trans-Farnesyl diphosphate. Geranyl diphosphate + Isopentenyl diphosphate <=> Diphosphate + trans,trans-Farnesyl diphosphate (R02003, EC 2.5.1.10). Catalysed by farnesyl diphosphate synthase: IHQ72_06405, IHQ72_34760.
3. trans,trans-Farnesyl diphosphate + Isopentenyl diphosphate <=> Geranylgeranyl diphosphate. Reaction R02061. No gene is listed for this step.

Heme biosynthesis, plants and bacteria, glutamate => heme (module M00121, partly present):
1. L-Glutamate <=> L-Glutamyl-tRNA(Glu). tRNA(Glu) + L-Glutamate + ATP <=> L-Glutamyl-tRNA(Glu) + Diphosphate + AMP (R05578, EC 6.1.1.17). Catalysed by glutamyl-tRNA synthetase: IHQ72_20020, IHQ72_20725.
2. L-Glutamyl-tRNA(Glu) <=> (S)-4-Amino-5-oxopentanoate. Reaction R04109. No gene is listed for this step.
3. (S)-4-Amino-5-oxopentanoate <=> 5-Aminolevulinate. 5-Aminolevulinate <=> (S)-4-Amino-5-oxopentanoate (R02272, EC 5.4.3.8). Catalysed by glutamate-1-semialdehyde 2,1-aminomutase: IHQ72_01295.
4. 5-Aminolevulinate <=> Porphobilinogen. 2 5-Aminolevulinate <=> Porphobilinogen + 2 H2O (R00036, EC 4.2.1.24). Catalysed by porphobilinogen synthase: hemB (IHQ72_24385).
5. Porphobilinogen <=> Hydroxymethylbilane. 4 Porphobilinogen + H2O <=> Hydroxymethylbilane + 4 Ammonia (R00084, EC 2.5.1.61). Catalysed by hydroxymethylbilane synthase: hemC (IHQ72_04715).
6. Hydroxymethylbilane <=> Uroporphyrinogen III. Hydroxymethylbilane <=> Uroporphyrinogen III + H2O (R03165, EC 4.2.1.75). Catalysed by uroporphyrinogen-III synthase: IHQ72_04720.
7. Uroporphyrinogen III <=> Coproporphyrinogen III. Uroporphyrinogen III <=> Coproporphyrinogen III + 4 CO2 (R03197, EC 4.1.1.37). Catalysed by uroporphyrinogen decarboxylase: IHQ72_03935.
8. Coproporphyrinogen III <=> Protoporphyrinogen IX. Coproporphyrinogen III + Oxygen <=> Protoporphyrinogen IX + 2 CO2 + 2 H2O (R03220, EC 1.3.3.3). Catalysed by coproporphyrinogen III oxidase: hemF (IHQ72_11750). Alternatively: Coproporphyrinogen III + 2 S-Adenosyl-L-methionine <=> Protoporphyrinogen IX + 2 CO2 + 2 L-Methionine + 2 5'-Deoxyadenosine (R06895, EC 1.3.98.3). Catalysed by oxygen-independent coproporphyrinogen III oxidase: hemN (IHQ72_13205), hemN (IHQ72_31860), hemN (IHQ72_32510).
9. Protoporphyrinogen IX => Protoporphyrin. Protoporphyrinogen IX + 3 Quinone <=> Protoporphyrin + 3 Hydroquinone (R09489, EC 1.3.5.3). Catalysed by menaquinone-dependent protoporphyrinogen oxidase: IHQ72_05100. Alternatively: Protoporphyrinogen IX + 3 Acceptor <=> Protoporphyrin + 3 Reduced acceptor (R12605, EC 1.3.99.-). Catalysed by protoporphyrinogen IX oxidase: hemJ (IHQ72_03940).
10. Protoporphyrin <=> Heme. Protoporphyrin + Fe2+ <=> Heme + 2 H+ (R00310, EC 4.98.1.1). Catalysed by protoporphyrin/coproporphyrin ferrochelatase: IHQ72_10275.

Riboflavin biosynthesis, plants and bacteria, GTP => riboflavin/FMN/FAD (module M00125, partly present):
1. GTP <=> 2,5-Diamino-6-(5-phospho-D-ribosylamino)pyrimidin-4(3H)-one. GTP + 4 H2O <=> Formate + 2,5-Diamino-6-(5-phospho-D-ribosylamino)pyrimidin-4(3H)-one + 2 Orthophosphate (R00425, EC 3.5.4.25). Catalysed by 3,4-dihydroxy 2-butanone 4-phosphate synthase / GTP cyclohydrolase II: ribB (IHQ72_29355).
2. 2,5-Diamino-6-(5-phospho-D-ribosylamino)pyrimidin-4(3H)-one <=> 5-Amino-6-(5'-phosphoribosylamino)uracil. 2,5-Diamino-6-(5-phospho-D-ribosylamino)pyrimidin-4(3H)-one + H2O <=> 5-Amino-6-(5'-phosphoribosylamino)uracil + Ammonia (R03459, EC 3.5.4.26). Catalysed by diaminohydroxyphosphoribosylaminopyrimidine deaminase / 5-amino-6-(5-phosphoribosylamino)uracil reductase: ribD (IHQ72_24335).
3. 5-Amino-6-(5'-phosphoribosylamino)uracil <=> 5-Amino-6-(5'-phospho-D-ribitylamino)uracil. 5-Amino-6-(5'-phospho-D-ribitylamino)uracil + NADP+ <=> 5-Amino-6-(5'-phosphoribosylamino)uracil + NADPH + H+ (R03458, EC 1.1.1.193). Catalysed by diaminohydroxyphosphoribosylaminopyrimidine deaminase / 5-amino-6-(5-phosphoribosylamino)uracil reductase: ribD.
4. 5-Amino-6-(5'-phospho-D-ribitylamino)uracil <=> 5-Amino-6-(1-D-ribitylamino)uracil. Reaction R07280. No gene is listed for this step.
5. New starting compound: D-Ribulose 5-phosphate <=> L-3,4-Dihydroxybutan-2-one 4-phosphate. D-Ribulose 5-phosphate <=> L-3,4-Dihydroxybutan-2-one 4-phosphate + Formate (R07281, EC 4.1.99.12). Catalysed by 3,4-dihydroxy 2-butanone 4-phosphate synthase / GTP cyclohydrolase II: ribB.
6. 5-Amino-6-(1-D-ribitylamino)uracil + L-3,4-Dihydroxybutan-2-one 4-phosphate <=> 6,7-Dimethyl-8-(D-ribityl)lumazine. 5-Amino-6-(1-D-ribitylamino)uracil + L-3,4-Dihydroxybutan-2-one 4-phosphate <=> 6,7-Dimethyl-8-(D-ribityl)lumazine + 2 H2O + Orthophosphate (R04457, EC 2.5.1.78). Catalysed by 6,7-dimethyl-8-ribityllumazine synthase: IHQ72_24315, IHQ72_30690.
7. 6,7-Dimethyl-8-(D-ribityl)lumazine <=> Riboflavin. 2 6,7-Dimethyl-8-(D-ribityl)lumazine <=> Riboflavin + 5-Amino-6-(1-D-ribitylamino)uracil (R00066, EC 2.5.1.9). Catalysed by riboflavin synthase: IHQ72_24330.
8. Riboflavin <=> FMN. ATP + Riboflavin <=> ADP + FMN (R00549, EC 2.7.1.26). Catalysed by riboflavin kinase / FMN adenylyltransferase: IHQ72_25090.
9. FMN <=> FAD. ATP + FMN <=> Diphosphate + FAD (R00161, EC 2.7.7.2). Catalysed by riboflavin kinase / FMN adenylyltransferase: IHQ72_25090.

C5 isoprenoid biosynthesis, non-mevalonate pathway (module M00096, partly present):
1. D-Glyceraldehyde 3-phosphate + Pyruvate <=> 1-Deoxy-D-xylulose 5-phosphate. Pyruvate + D-Glyceraldehyde 3-phosphate <=> 1-Deoxy-D-xylulose 5-phosphate + CO2 (R05636, EC 2.2.1.7). Catalysed by 1-deoxy-D-xylulose-5-phosphate synthase: dxs (IHQ72_29295).
2. 1-Deoxy-D-xylulose 5-phosphate <=> 2-C-Methyl-D-erythritol 4-phosphate. Reaction R05688. No gene is listed for this step.
3. 2-C-Methyl-D-erythritol 4-phosphate <=> 4-(Cytidine 5'-diphospho)-2-C-methyl-D-erythritol. 2-C-Methyl-D-erythritol 4-phosphate + CTP <=> 4-(Cytidine 5'-diphospho)-2-C-methyl-D-erythritol + Diphosphate (R05633, EC 2.7.7.60). Catalysed by 2-C-methyl-D-erythritol 4-phosphate cytidylyltransferase / 2-C-methyl-D-erythritol 2,4-cyclodiphosphate synthase: IHQ72_22115.
4. 4-(Cytidine 5'-diphospho)-2-C-methyl-D-erythritol <=> 2-Phospho-4-(cytidine 5'-diphospho)-2-C-methyl-D-erythritol. 4-(Cytidine 5'-diphospho)-2-C-methyl-D-erythritol + ATP <=> 2-Phospho-4-(cytidine 5'-diphospho)-2-C-methyl-D-erythritol + ADP (R05634, EC 2.7.1.148). Catalysed by 4-diphosphocytidyl-2-C-methyl-D-erythritol kinase: IHQ72_29910.
5. 2-Phospho-4-(cytidine 5'-diphospho)-2-C-methyl-D-erythritol <=> 2-C-Methyl-D-erythritol 2,4-cyclodiphosphate. 2-Phospho-4-(cytidine 5'-diphospho)-2-C-methyl-D-erythritol <=> 2-C-Methyl-D-erythritol 2,4-cyclodiphosphate + CMP (R05637, EC 4.6.1.12). Catalysed by 2-C-methyl-D-erythritol 4-phosphate cytidylyltransferase / 2-C-methyl-D-erythritol 2,4-cyclodiphosphate synthase: IHQ72_22115.
6. 2-C-Methyl-D-erythritol 2,4-cyclodiphosphate <=> 1-Hydroxy-2-methyl-2-butenyl 4-diphosphate. 2-C-Methyl-D-erythritol 2,4-cyclodiphosphate + 2 Reduced ferredoxin <=> 1-Hydroxy-2-methyl-2-butenyl 4-diphosphate + H2O + 2 Oxidized ferredoxin (R08689, EC 1.17.7.1). Catalysed by (E)-4-hydroxy-3-methylbut-2-enyl-diphosphate synthase: ispG (IHQ72_06385). Alternatively: 1-Hydroxy-2-methyl-2-butenyl 4-diphosphate + H2O + Oxidized flavodoxin <=> 2-C-Methyl-D-erythritol 2,4-cyclodiphosphate + Reduced flavodoxin (R10859, EC 1.17.7.3). Catalysed by (E)-4-hydroxy-3-methylbut-2-enyl-diphosphate synthase: ispG.
7. 1-Hydroxy-2-methyl-2-butenyl 4-diphosphate <=> Isopentenyl diphosphate. 1-Hydroxy-2-methyl-2-butenyl 4-diphosphate + 2 Reduced ferredoxin + 2 H+ <=> Isopentenyl diphosphate + 2 Oxidized ferredoxin + H2O (R05884, EC 1.17.7.4). Catalysed by 4-hydroxy-3-methylbut-2-en-1-yl diphosphate reductase: ispH (IHQ72_29195).
8. Isopentenyl diphosphate <=> Dimethylallyl diphosphate (R01123, EC 5.3.3.2). Catalysed by isopentenyl-diphosphate Delta-isomerase: IHQ72_34775.

Lysine biosynthesis, DAP aminotransferase pathway, aspartate => lysine (module M00527, partly present):
1. L-Aspartate <=> 4-Phospho-L-aspartate. Reaction R00480 (IHQ72_07830), as in step 1 of module M00018.
2. 4-Phospho-L-aspartate <=> L-Aspartate 4-semialdehyde. Reaction R02291 (IHQ72_04245), as in step 2 of module M00018.
3. L-Aspartate 4-semialdehyde <=> (2S,4S)-4-Hydroxy-2,3,4,5-tetrahydrodipicolinate. L-Aspartate 4-semialdehyde + Pyruvate <=> (2S,4S)-4-Hydroxy-2,3,4,5-tetrahydrodipicolinate + H2O (R10147, EC 4.3.3.7). Catalysed by 4-hydroxy-tetrahydrodipicolinate synthase: IHQ72_07000, IHQ72_13320, IHQ72_14245, IHQ72_17645, IHQ72_26220, IHQ72_26770, IHQ72_28845, IHQ72_33325.
4. (2S,4S)-4-Hydroxy-2,3,4,5-tetrahydrodipicolinate <=> 2,3,4,5-Tetrahydrodipicolinate. 2,3,4,5-Tetrahydrodipicolinate + NAD+ + H2O <=> (2S,4S)-4-Hydroxy-2,3,4,5-tetrahydrodipicolinate + NADH + H+ (R04198, EC 1.17.1.8). Catalysed by 4-hydroxy-tetrahydrodipicolinate reductase: IHQ72_03595, dapB (IHQ72_22250). Alternatively: 2,3,4,5-Tetrahydrodipicolinate + NADP+ + H2O <=> (2S,4S)-4-Hydroxy-2,3,4,5-tetrahydrodipicolinate + NADPH + H+ (R04199, EC 1.17.1.8). Catalysed by 4-hydroxy-tetrahydrodipicolinate reductase: IHQ72_03595, dapB.
5. 2,3,4,5-Tetrahydrodipicolinate <=> LL-2,6-Diaminoheptanedioate. Reaction R07613. No gene is listed for this step.
6. LL-2,6-Diaminoheptanedioate <=> meso-2,6-Diaminoheptanedioate (R02735, EC 5.1.1.7). Catalysed by diaminopimelate epimerase: IHQ72_04420.
7. meso-2,6-Diaminoheptanedioate <=> L-Lysine. meso-2,6-Diaminoheptanedioate <=> L-Lysine + CO2 (R00451, EC 4.1.1.20). Catalysed by diaminopimelate decarboxylase: lysA (IHQ72_07485).

Siroheme biosynthesis, glutamyl-tRNA => siroheme (module M00846, partly present):
1. L-Glutamyl-tRNA(Glu) <=> (S)-4-Amino-5-oxopentanoate. Reaction R04109. No gene is listed for this step.
2. (S)-4-Amino-5-oxopentanoate <=> 5-Aminolevulinate. Reaction R02272 (IHQ72_01295), as in step 3 of module M00121.
3. 5-Aminolevulinate <=> Porphobilinogen. Reaction R00036 (hemB), as in step 4 of module M00121.
4. Porphobilinogen <=> Hydroxymethylbilane. Reaction R00084 (hemC), as in step 5 of module M00121.
5. Hydroxymethylbilane <=> Uroporphyrinogen III. Reaction R03165 (IHQ72_04720), as in step 6 of module M00121.
6. Uroporphyrinogen III <=> Precorrin 2. 2 S-Adenosyl-L-methionine + Uroporphyrinogen III <=> 2 S-Adenosyl-L-homocysteine + Precorrin 2 (R03194, EC 2.1.1.107). Catalysed by uroporphyrin-III C-methyltransferase / precorrin-2 dehydrogenase / sirohydrochlorin ferrochelatase: cobA (IHQ72_09365); uroporphyrin-III C-methyltransferase: cobA (IHQ72_17450).
7. Precorrin 2 <=> Sirohydrochlorin. Precorrin 2 + NAD+ <=> Sirohydrochlorin + NADH + H+ (R03947, EC 1.3.1.76). Catalysed by uroporphyrin-III C-methyltransferase / precorrin-2 dehydrogenase / sirohydrochlorin ferrochelatase: cobA.
8. Sirohydrochlorin <=> Siroheme. Siroheme + 2 H+ <=> Fe2+ + Sirohydrochlorin (R02864, EC 4.99.1.4). Catalysed by uroporphyrin-III C-methyltransferase / precorrin-2 dehydrogenase / sirohydrochlorin ferrochelatase: cobA.

Shikimate pathway, phosphoenolpyruvate + erythrose-4P => chorismate (module M00022, partly present):
1. Phosphoenolpyruvate + D-Erythrose 4-phosphate <=> 2-Dehydro-3-deoxy-D-arabino-heptonate 7-phosphate. Phosphoenolpyruvate + D-Erythrose 4-phosphate + H2O <=> 2-Dehydro-3-deoxy-D-arabino-heptonate 7-phosphate + Orthophosphate (R01826, EC 2.5.1.54). Catalysed by 3-deoxy-7-phosphoheptulonate synthase: IHQ72_01945, IHQ72_19915.
2. 2-Dehydro-3-deoxy-D-arabino-heptonate 7-phosphate <=> 3-Dehydroquinate. Reaction R03083. No gene is listed for this step.
3. 3-Dehydroquinate <=> 3-Dehydroshikimate. 3-Dehydroquinate <=> 3-Dehydroshikimate + H2O (R03084, EC 4.2.1.10). Catalysed by 3-dehydroquinate dehydratase II: IHQ72_13545, aroQ (IHQ72_22935).
4. 3-Dehydroshikimate <=> Shikimate. Shikimate + NADP+ <=> 3-Dehydroshikimate + NADPH + H+ (R02413, EC 1.1.1.25). Catalysed by shikimate dehydrogenase: IHQ72_03920.
5. Shikimate <=> Shikimate 3-phosphate. ATP + Shikimate <=> ADP + Shikimate 3-phosphate (R02412, EC 2.7.1.71). Catalysed by shikimate kinase: IHQ72_07210.
6. Shikimate 3-phosphate <=> 5-O-(1-Carboxyvinyl)-3-phosphoshikimate. Phosphoenolpyruvate + Shikimate 3-phosphate <=> Orthophosphate + 5-O-(1-Carboxyvinyl)-3-phosphoshikimate (R03460, EC 2.5.1.19). Catalysed by 3-phosphoshikimate 1-carboxyvinyltransferase: aroA (IHQ72_01075).
7. 5-O-(1-Carboxyvinyl)-3-phosphoshikimate <=> Chorismate. 5-O-(1-Carboxyvinyl)-3-phosphoshikimate <=> Chorismate + Orthophosphate (R01714, EC 4.2.3.5). Catalysed by chorismate synthase: aroC (IHQ72_29360).

Ubiquinone biosynthesis, prokaryotes, chorismate (+ polyprenyl-PP) => ubiquinol (module M00117, partly present):
1. Chorismate <=> 4-Hydroxybenzoate. Reaction R01302. No gene is listed for this step.
2. 4-Hydroxybenzoate + all-trans-Polyprenyl diphosphate <=> 4-Hydroxy-3-polyprenylbenzoate. all-trans-Polyprenyl diphosphate + 4-Hydroxybenzoate <=> 4-Hydroxy-3-polyprenylbenzoate + Diphosphate (R05000, EC 2.5.1.39). Catalysed by 4-hydroxybenzoate polyprenyltransferase: IHQ72_29825.
3. 4-Hydroxy-3-polyprenylbenzoate <=> 2-Polyprenylphenol. Reaction R04985. No gene is listed for this step.
4. 2-Polyprenylphenol <=> 2-Polyprenyl-6-hydroxyphenol. Reaction R08768. No gene is listed for this step.
5. 2-Polyprenyl-6-hydroxyphenol <=> 2-Polyprenyl-6-methoxyphenol. 2-Polyprenyl-6-hydroxyphenol + S-Adenosyl-L-methionine <=> 2-Polyprenyl-6-methoxyphenol + S-Adenosyl-L-homocysteine (R08769, EC 2.1.1.222). Catalysed by 2-polyprenyl-6-hydroxyphenyl methylase / 3-demethylubiquinone-9 3-methyltransferase: ubiG (IHQ72_07825).
6. 2-Polyprenyl-6-methoxyphenol <=> 2-Methoxy-6-all-trans-polyprenyl-1,4-benzoquinol. 2-Polyprenyl-6-methoxyphenol + Oxygen <=> 2-Methoxy-6-all-trans-polyprenyl-1,4-benzoquinol + H2O (R12658, EC 1.14.13.-). Catalysed by 2-octaprenyl-6-methoxyphenol hydroxylase: IHQ72_04620, IHQ72_21525.
7. 2-Methoxy-6-all-trans-polyprenyl-1,4-benzoquinol <=> 5-Methoxy-2-methyl-3-(all-trans-polyprenyl)benzene-1,4-diol. S-Adenosyl-L-methionine + 2-Methoxy-6-all-trans-polyprenyl-1,4-benzoquinol <=> S-Adenosyl-L-homocysteine + 5-Methoxy-2-methyl-3-(all-trans-polyprenyl)benzene-1,4-diol (R09737, EC 2.1.1.201). Catalysed by demethylmenaquinone methyltransferase / 2-methoxy-6-polyprenyl-1,4-benzoquinol methylase: ubiE (IHQ72_09805).
8. 5-Methoxy-2-methyl-3-(all-trans-polyprenyl)benzene-1,4-diol <=> 3-Demethylubiquinol. Reaction R12067. No gene is listed for this step.
9. 3-Demethylubiquinol <=> Ubiquinol. S-Adenosyl-L-methionine + 3-Demethylubiquinol <=> S-Adenosyl-L-homocysteine + Ubiquinol (R12657, EC 2.1.1.64). Catalysed by 2-polyprenyl-6-hydroxyphenyl methylase / 3-demethylubiquinone-9 3-methyltransferase: ubiG.

Ornithine-ammonia cycle (module M00978, partly present):
1. Ammonia <=> L-Glutamine. ATP + L-Glutamate + Ammonia <=> ADP + Orthophosphate + L-Glutamine (R00253, EC 6.3.1.2). Catalysed by glutamine synthetase: IHQ72_01300, IHQ72_04890, IHQ72_08540, IHQ72_10050, glnA (IHQ72_22320), IHQ72_22325, glnT (IHQ72_30475).
2. L-Glutamine <=> Carbamoyl phosphate. 2 ATP + L-Glutamine + HCO3- + H2O <=> 2 ADP + Orthophosphate + L-Glutamate + Carbamoyl phosphate (R00575, EC 6.3.5.5). Catalysed by carbamoyl-phosphate synthase large subunit: carB (IHQ72_12480); carbamoyl-phosphate synthase small subunit: carA (IHQ72_12530).
3. Carbamoyl phosphate <=> L-Citrulline. Carbamoyl phosphate + L-Ornithine <=> Orthophosphate + L-Citrulline (R01398, EC 2.1.3.3). Catalysed by ornithine carbamoyltransferase: argF (IHQ72_35190).
